One subsystem of Path2Models BMID000000140777, a genome-scale metabolic model of Mycobacterium bovis (strain ATCC BAA-935 / AF2122/97): 13 reactions and 13 genes.
The model assigns no subsystems; reactions are grouped by the KEGG pathway of their KEGG reaction, so a group may be only a fragment of its pathway. Arrows are two-way because the pipeline did not curate directions.

1. alpha-D-Glucose 1-phosphate 1,6-phosphomutase, EC 5.4.2.10, 5.4.2.2, 5.4.2.5, 5.4.2.6, 5.4.2.8
   alpha-D-glucose 6-phosphate(2-) <-> alpha-D-glucose 1-phosphate(2-)  (intracellular)
   Genes: Mb3095c

2. UTP:alpha-D-glucose-1-phosphate uridylyltransferase, EC 2.7.7.9
   H(+) + diphosphate(3-) + UDP-D-glucose(2-) <-> H(+) + UTP (3-) + alpha-D-glucose 1-phosphate(2-)  (intracellular)
   Genes: Mb1020

3. UDP-glucose:alpha-D-galactose-1-phosphate uridylyltransferase, EC 2.7.7.12
   alpha-D-galactose 1-phosphate(2-) + UDP-D-glucose(2-) <-> alpha-D-glucose 1-phosphate(2-) + UDP-alpha-D-galactose  (intracellular)
   Genes: Mb0635

4. UDP-glucose 4-epimerase, EC 5.1.3.2
   UDP-D-glucose(2-) <-> UDP-alpha-D-galactose  (intracellular)
   Genes: Mb0513 or Mb0550 or Mb0829c or Mb3658c

5. UTP:alpha-D-galactose-1-phosphate uridylyltransferase, EC 2.7.7.10
   H(+) + diphosphate(3-) + UDP-alpha-D-galactose <-> H(+) + UTP (3-) + alpha-D-galactose 1-phosphate(2-)  (intracellular)
   Genes: Mb0635

6. ATP:D-galactose 1-phosphotransferase, EC 2.7.1.6
   H(+) + alpha-D-galactose 1-phosphate(2-) + ADP <-> ATP + D-galactopyranose  (intracellular)
   Genes: Mb0636

7. UTP:D-Tagatose 6-phosphate 1-phosphotransferase, EC 2.7.1.11
   2 H(+) + D-tagatose 1,6-bisphosphate + UDP <-> UTP (3-) + D-tagatofuranose 6-phosphate(2-)  (intracellular)
   Genes: Mb2054c or Mb3035c

8. ATP:D-tagatose-6-phosphate 1-phosphotransferase, EC 2.7.1.11, 2.7.1.144, 2.7.1.145, 2.7.1.56
   H(+) + D-tagatose 1,6-bisphosphate + ADP <-> ATP + D-tagatofuranose 6-phosphate(2-)  (intracellular)
   Genes: Mb2054c or Mb3035c

9. CTP:D-Tagatose 6-phosphate 1-phosphotransferase, EC 2.7.1.11
   2 H(+) + D-tagatose 1,6-bisphosphate + CDP <-> CTP(3-) + D-tagatofuranose 6-phosphate(2-)  (intracellular)
   Genes: Mb2054c or Mb3035c

10. ITP:D-Tagatose 6-phosphate 1-phosphotransferase, EC 2.7.1.11
   2 H(+) + D-tagatose 1,6-bisphosphate + IDP <-> ITP(3-) + D-tagatofuranose 6-phosphate(2-)  (intracellular)
   Genes: Mb2054c or Mb3035c

11. ATP:alpha-D-glucose 6-phosphotransferase, EC 2.7.1.1, 2.7.1.2
   H(+) + alpha-D-glucose 6-phosphate(2-) + ADP <-> ATP + alpha-D-glucose  (intracellular)
   Genes: Mb0669 or Mb2721

12. alpha-D-Glucose 6-phosphate phosphohydrolase, EC 3.1.3.9
   H2O + alpha-D-glucose 6-phosphate(2-) <-> phosphate + alpha-D-glucose  (intracellular)
   Genes: Mb0669 or Mb2721

13. sucrose glucohydrolase, EC 3.2.1.10, 3.2.1.20, 3.2.1.26, 3.2.1.48
   sucrose + H2O <-> beta-D-fructofuranose + D-glucopyranose  (intracellular)
   Genes: Mb2498

Subsystem: Galactose metabolism